Cardiolipin Biosynthesis CL(14:0/18:0/22:6(4Z,7Z,10Z,13Z,16Z,19Z)/18:1(9Z)) (SMP0275171)

Organism: Mus musculus
Category: Metabolite Pathway / Metabolic
Propagated by homology from SMP0200773

Summary:
Cardiolipin (CL) is an important component of the inner mitochondrial membrane where it constitutes about 20% of the total lipid composition. It is essential for the optimal function of numerous enzymes that are involved in mitochondrial energy metabolism (Wikipedia). Cardiolipin biosynthesis occurs mainly in the mitochondria, but there also exists an alternative synthesis route for CDP-diacylglycerol that takes place in the endoplasmic reticulum. This second route may supplement this pathway. All membrane-localized enzymes are coloured dark green in the image. First, dihydroxyacetone phosphate (or glycerone phosphate) from glycolysis is used by the cytosolic enzyme glycerol-3-phosphate dehydrogenase [NAD(+)] to synthesize sn-glycerol 3-phosphate. Second, the mitochondrial outer membrane enzyme glycerol-3-phosphate acyltransferase esterifies an acyl-group to the sn-1 position of sn-glycerol 3-phosphate to form 1-acyl-sn-glycerol 3-phosphate (lysophosphatidic acid or LPA). Third, the enzyme 1-acyl-sn-glycerol-3-phosphate acyltransferase converts LPA into phosphatidic acid (PA or 1,2-diacyl-sn-glycerol 3-phosphate) by esterifying an acyl-group to the sn-2 position of the glycerol backbone. PA is then transferred to the inner mitochondrial membrane to continue cardiolipin synthesis. Fourth, magnesium-dependent phosphatidate cytidylyltransferase catalyzes the conversion of PA into CDP-diacylglycerol. Fifth, CDP-diacylglycerol--glycerol-3-phosphate 3-phosphatidyltransferase synthesizes phosphatidylglycerophosphate (PGP). Sixth, phosphatidylglycerophosphatase and protein-tyrosine phosphatase dephosphorylates PGP to form phosphatidylglycerol (PG). Last, cardiolipin synthase catalyzes the synthesis of cardiolipin by transferring a phosphatidyl group from a second CDP-diacylglycerol to PG. It requires a divalent metal cation cofactor.

References:
PMID 3027100, PMID 3755721, PMID 3015943